One subsystem of Path2Models BMID000000140403, a genome-scale metabolic model of Clostridium sp. BNL1100: 1 reaction and 7 genes.
The model assigns no subsystems; reactions are grouped by the KEGG pathway of their KEGG reaction, so a group may be only a fragment of its pathway. Arrows are two-way because the pipeline did not curate directions.

1. R08034, EC 1.12.7.2, 1.12.99.6, 1.2.7.1, 1.2.7.4, 1.2.99.2, 2.1.1.245
   2,4-Diamino-6-nitrotoluene <-> 2,4-Diamino-6-hydroxylaminotoluene  (intracellular)
   Genes: Clo1100_4033 or Clo1100_4034 or Clo1100_4035 or Clo1100_4036 or Clo1100_0798 or Clo1100_1430 or Clo1100_3687
   KEGG R08034

Genes: Clo1100_4033, Clo1100_4034, Clo1100_4035, Clo1100_4036, Clo1100_0798, Clo1100_1430, Clo1100_3687

Subsystem: Nitrotoluene degradation